H_sapiens_RECON1 (ankueken/SCC): Reactions with no subsystem (part 1 of 12)
Organism: an organism or community that the file does not name
4878 reactions and 337 genes.

1. Enzyme GPR 1 Import Export
   -> Enzyme_GPR_1
   Genes: unknown gene

2. Enzyme_GPR_1_Import_Export
   Enzyme_GPR_1 ->
   Genes: unknown gene

3. Enzyme GPR 2 Import Export
   -> Enzyme_GPR_2
   Genes: unknown gene

4. Enzyme_GPR_2_Import_Export
   Enzyme_GPR_2 ->
   Genes: unknown gene

5. Enzyme GPR 3 Import Export
   -> Enzyme_GPR_3
   Genes: unknown gene

6. Enzyme_GPR_3_Import_Export
   Enzyme_GPR_3 ->
   Genes: unknown gene

7. Enzyme GPR 4 Import Export
   -> Enzyme_GPR_4
   Genes: unknown gene

8. Enzyme_GPR_4_Import_Export
   Enzyme_GPR_4 ->
   Genes: unknown gene

9. Enzyme GPR 5 Import Export
   -> Enzyme_GPR_5
   Genes: unknown gene

10. Enzyme_GPR_5_Import_Export
   Enzyme_GPR_5 ->
   Genes: unknown gene

11. Enzyme GPR 6 Import Export
   -> Enzyme_GPR_6
   Genes: unknown gene

12. Enzyme_GPR_6_Import_Export
   Enzyme_GPR_6 ->
   Genes: unknown gene

13. Enzyme GPR 7 Import Export
   -> Enzyme_GPR_7
   Genes: unknown gene

14. Enzyme_GPR_7_Import_Export
   Enzyme_GPR_7 ->
   Genes: unknown gene

15. Enzyme GPR 8 Import Export
   -> Enzyme_GPR_8
   Genes: unknown gene

16. Enzyme_GPR_8_Import_Export
   Enzyme_GPR_8 ->
   Genes: unknown gene

17. Enzyme GPR 9 Import Export
   -> Enzyme_GPR_9
   Genes: unknown gene

18. Enzyme_GPR_9_Import_Export
   Enzyme_GPR_9 ->
   Genes: unknown gene

19. Enzyme GPR 10 Import Export
   -> Enzyme_GPR_10
   Genes: unknown gene

20. Enzyme_GPR_10_Import_Export
   Enzyme_GPR_10 ->
   Genes: unknown gene

21. Enzyme GPR 11 Import Export
   -> Enzyme_GPR_11
   Genes: unknown gene

22. Enzyme_GPR_11_Import_Export
   Enzyme_GPR_11 ->
   Genes: unknown gene

23. Enzyme GPR 12 Import Export
   -> Enzyme_GPR_12
   Genes: unknown gene

24. Enzyme_GPR_12_Import_Export
   Enzyme_GPR_12 ->
   Genes: unknown gene

25. Enzyme GPR 13 Import Export
   -> Enzyme_GPR_13
   Genes: unknown gene

26. Enzyme_GPR_13_Import_Export
   Enzyme_GPR_13 ->
   Genes: unknown gene

27. Enzyme GPR 14 Import Export
   -> Enzyme_GPR_14
   Genes: unknown gene

28. Enzyme_GPR_14_Import_Export
   Enzyme_GPR_14 ->
   Genes: unknown gene

29. Enzyme GPR 15 Import Export
   -> Enzyme_GPR_15
   Genes: unknown gene

30. Enzyme_GPR_15_Import_Export
   Enzyme_GPR_15 ->
   Genes: unknown gene

31. Enzyme GPR 16 Import Export
   -> Enzyme_GPR_16
   Genes: unknown gene

32. Enzyme_GPR_16_Import_Export
   Enzyme_GPR_16 ->
   Genes: unknown gene

33. Enzyme GPR 17 Import Export
   -> Enzyme_GPR_17
   Genes: unknown gene

34. Enzyme_GPR_17_Import_Export
   Enzyme_GPR_17 ->
   Genes: unknown gene

35. Enzyme GPR 18 Import Export
   -> Enzyme_GPR_18
   Genes: unknown gene

36. Enzyme_GPR_18_Import_Export
   Enzyme_GPR_18 ->
   Genes: unknown gene

37. Enzyme GPR 19 Import Export
   -> Enzyme_GPR_19
   Genes: unknown gene

38. Enzyme_GPR_19_Import_Export
   Enzyme_GPR_19 ->
   Genes: unknown gene

39. Enzyme GPR 20 Import Export
   -> Enzyme_GPR_20
   Genes: unknown gene

40. Enzyme_GPR_20_Import_Export
   Enzyme_GPR_20 ->
   Genes: unknown gene

41. Enzyme GPR 21 Import Export
   -> Enzyme_GPR_21
   Genes: unknown gene

42. Enzyme_GPR_21_Import_Export
   Enzyme_GPR_21 ->
   Genes: unknown gene

43. Enzyme GPR 22 Import Export
   -> Enzyme_GPR_22
   Genes: unknown gene

44. Enzyme_GPR_22_Import_Export
   Enzyme_GPR_22 ->
   Genes: unknown gene

45. Enzyme GPR 23 Import Export
   -> Enzyme_GPR_23
   Genes: unknown gene

46. Enzyme_GPR_23_Import_Export
   Enzyme_GPR_23 ->
   Genes: unknown gene

47. Enzyme GPR 24 Import Export
   -> Enzyme_GPR_24
   Genes: unknown gene

48. Enzyme_GPR_24_Import_Export
   Enzyme_GPR_24 ->
   Genes: unknown gene

49. Enzyme GPR 25 Import Export
   -> Enzyme_GPR_25
   Genes: unknown gene

50. Enzyme_GPR_25_Import_Export
   Enzyme_GPR_25 ->
   Genes: unknown gene

51. Enzyme GPR 26 Import Export
   -> Enzyme_GPR_26
   Genes: unknown gene

52. Enzyme_GPR_26_Import_Export
   Enzyme_GPR_26 ->
   Genes: unknown gene

53. Enzyme GPR 27 Import Export
   -> Enzyme_GPR_27
   Genes: unknown gene

54. Enzyme_GPR_27_Import_Export
   Enzyme_GPR_27 ->
   Genes: unknown gene

55. Enzyme GPR 28 Import Export
   -> Enzyme_GPR_28
   Genes: unknown gene

56. Enzyme_GPR_28_Import_Export
   Enzyme_GPR_28 ->
   Genes: unknown gene

57. Enzyme GPR 29 Import Export
   -> Enzyme_GPR_29
   Genes: unknown gene

58. Enzyme_GPR_29_Import_Export
   Enzyme_GPR_29 ->
   Genes: unknown gene

59. Enzyme GPR 30 Import Export
   -> Enzyme_GPR_30
   Genes: unknown gene

60. Enzyme_GPR_30_Import_Export
   Enzyme_GPR_30 ->
   Genes: unknown gene

61. Enzyme GPR 31 Import Export
   -> Enzyme_GPR_31
   Genes: unknown gene

62. Enzyme_GPR_31_Import_Export
   Enzyme_GPR_31 ->
   Genes: unknown gene

63. Enzyme GPR 32 Import Export
   -> Enzyme_GPR_32
   Genes: unknown gene

64. Enzyme_GPR_32_Import_Export
   Enzyme_GPR_32 ->
   Genes: unknown gene

65. Enzyme GPR 33 Import Export
   -> Enzyme_GPR_33
   Genes: unknown gene

66. Enzyme_GPR_33_Import_Export
   Enzyme_GPR_33 ->
   Genes: unknown gene

67. Enzyme GPR 34 Import Export
   -> Enzyme_GPR_34
   Genes: unknown gene

68. Enzyme_GPR_34_Import_Export
   Enzyme_GPR_34 ->
   Genes: unknown gene

69. Enzyme GPR 35 Import Export
   -> Enzyme_GPR_35
   Genes: unknown gene

70. Enzyme_GPR_35_Import_Export
   Enzyme_GPR_35 ->
   Genes: unknown gene

71. Enzyme GPR 36 Import Export
   -> Enzyme_GPR_36
   Genes: unknown gene

72. Enzyme_GPR_36_Import_Export
   Enzyme_GPR_36 ->
   Genes: unknown gene

73. Enzyme GPR 37 Import Export
   -> Enzyme_GPR_37
   Genes: unknown gene

74. Enzyme_GPR_37_Import_Export
   Enzyme_GPR_37 ->
   Genes: unknown gene

75. Enzyme GPR 38 Import Export
   -> Enzyme_GPR_38
   Genes: unknown gene

76. Enzyme_GPR_38_Import_Export
   Enzyme_GPR_38 ->
   Genes: unknown gene

77. Enzyme GPR 39 Import Export
   -> Enzyme_GPR_39
   Genes: unknown gene

78. Enzyme_GPR_39_Import_Export
   Enzyme_GPR_39 ->
   Genes: unknown gene

79. Enzyme GPR 40 Import Export
   -> Enzyme_GPR_40
   Genes: unknown gene

80. Enzyme_GPR_40_Import_Export
   Enzyme_GPR_40 ->
   Genes: unknown gene

81. Enzyme GPR 41 Import Export
   -> Enzyme_GPR_41
   Genes: unknown gene

82. Enzyme_GPR_41_Import_Export
   Enzyme_GPR_41 ->
   Genes: unknown gene

83. Enzyme GPR 42 Import Export
   -> Enzyme_GPR_42
   Genes: unknown gene

84. Enzyme_GPR_42_Import_Export
   Enzyme_GPR_42 ->
   Genes: unknown gene

85. Enzyme GPR 43 Import Export
   -> Enzyme_GPR_43
   Genes: unknown gene

86. Enzyme_GPR_43_Import_Export
   Enzyme_GPR_43 ->
   Genes: unknown gene

87. Enzyme GPR 44 Import Export
   -> Enzyme_GPR_44
   Genes: unknown gene

88. Enzyme_GPR_44_Import_Export
   Enzyme_GPR_44 ->
   Genes: unknown gene

89. Enzyme GPR 45 Import Export
   -> Enzyme_GPR_45
   Genes: unknown gene

90. Enzyme_GPR_45_Import_Export
   Enzyme_GPR_45 ->
   Genes: unknown gene

91. Enzyme GPR 46 Import Export
   -> Enzyme_GPR_46
   Genes: unknown gene

92. Enzyme_GPR_46_Import_Export
   Enzyme_GPR_46 ->
   Genes: unknown gene

93. Enzyme GPR 47 Import Export
   -> Enzyme_GPR_47
   Genes: unknown gene

94. Enzyme_GPR_47_Import_Export
   Enzyme_GPR_47 ->
   Genes: unknown gene

95. Enzyme GPR 48 Import Export
   -> Enzyme_GPR_48
   Genes: unknown gene

96. Enzyme_GPR_48_Import_Export
   Enzyme_GPR_48 ->
   Genes: unknown gene

97. Enzyme GPR 49 Import Export
   -> Enzyme_GPR_49
   Genes: unknown gene

98. Enzyme_GPR_49_Import_Export
   Enzyme_GPR_49 ->
   Genes: unknown gene

99. Enzyme GPR 50 Import Export
   -> Enzyme_GPR_50
   Genes: unknown gene

100. Enzyme_GPR_50_Import_Export
   Enzyme_GPR_50 ->
   Genes: unknown gene

101. Enzyme GPR 51 Import Export
   -> Enzyme_GPR_51
   Genes: unknown gene

102. Enzyme_GPR_51_Import_Export
   Enzyme_GPR_51 ->
   Genes: unknown gene

103. Enzyme GPR 52 Import Export
   -> Enzyme_GPR_52
   Genes: unknown gene

104. Enzyme_GPR_52_Import_Export
   Enzyme_GPR_52 ->
   Genes: unknown gene

105. Enzyme GPR 53 Import Export
   -> Enzyme_GPR_53
   Genes: unknown gene

106. Enzyme_GPR_53_Import_Export
   Enzyme_GPR_53 ->
   Genes: unknown gene

107. Enzyme GPR 54 Import Export
   -> Enzyme_GPR_54
   Genes: unknown gene

108. Enzyme_GPR_54_Import_Export
   Enzyme_GPR_54 ->
   Genes: unknown gene

109. Enzyme GPR 55 Import Export
   -> Enzyme_GPR_55
   Genes: unknown gene

110. Enzyme_GPR_55_Import_Export
   Enzyme_GPR_55 ->
   Genes: unknown gene

111. Enzyme GPR 56 Import Export
   -> Enzyme_GPR_56
   Genes: unknown gene

112. Enzyme_GPR_56_Import_Export
   Enzyme_GPR_56 ->
   Genes: unknown gene

113. Enzyme GPR 57 Import Export
   -> Enzyme_GPR_57
   Genes: unknown gene

114. Enzyme_GPR_57_Import_Export
   Enzyme_GPR_57 ->
   Genes: unknown gene

115. Enzyme GPR 58 Import Export
   -> Enzyme_GPR_58
   Genes: unknown gene

116. Enzyme_GPR_58_Import_Export
   Enzyme_GPR_58 ->
   Genes: unknown gene

117. Enzyme GPR 59 Import Export
   -> Enzyme_GPR_59
   Genes: unknown gene

118. Enzyme_GPR_59_Import_Export
   Enzyme_GPR_59 ->
   Genes: unknown gene

119. Enzyme GPR 60 Import Export
   -> Enzyme_GPR_60
   Genes: unknown gene

120. Enzyme_GPR_60_Import_Export
   Enzyme_GPR_60 ->
   Genes: unknown gene

121. Enzyme GPR 61 Import Export
   -> Enzyme_GPR_61
   Genes: unknown gene

122. Enzyme_GPR_61_Import_Export
   Enzyme_GPR_61 ->
   Genes: unknown gene

123. Enzyme GPR 62 Import Export
   -> Enzyme_GPR_62
   Genes: unknown gene

124. Enzyme_GPR_62_Import_Export
   Enzyme_GPR_62 ->
   Genes: unknown gene

125. Enzyme GPR 63 Import Export
   -> Enzyme_GPR_63
   Genes: unknown gene

126. Enzyme_GPR_63_Import_Export
   Enzyme_GPR_63 ->
   Genes: unknown gene

127. Enzyme GPR 64 Import Export
   -> Enzyme_GPR_64
   Genes: unknown gene

128. Enzyme_GPR_64_Import_Export
   Enzyme_GPR_64 ->
   Genes: unknown gene

129. Enzyme GPR 65 Import Export
   -> Enzyme_GPR_65
   Genes: unknown gene

130. Enzyme_GPR_65_Import_Export
   Enzyme_GPR_65 ->
   Genes: unknown gene

131. Enzyme GPR 66 Import Export
   -> Enzyme_GPR_66
   Genes: unknown gene

132. Enzyme_GPR_66_Import_Export
   Enzyme_GPR_66 ->
   Genes: unknown gene

133. Enzyme GPR 67 Import Export
   -> Enzyme_GPR_67
   Genes: unknown gene

134. Enzyme_GPR_67_Import_Export
   Enzyme_GPR_67 ->
   Genes: unknown gene

135. Enzyme GPR 68 Import Export
   -> Enzyme_GPR_68
   Genes: unknown gene

136. Enzyme_GPR_68_Import_Export
   Enzyme_GPR_68 ->
   Genes: unknown gene

137. Enzyme GPR 69 Import Export
   -> Enzyme_GPR_69
   Genes: unknown gene

138. Enzyme_GPR_69_Import_Export
   Enzyme_GPR_69 ->
   Genes: unknown gene

139. Enzyme GPR 70 Import Export
   -> Enzyme_GPR_70
   Genes: unknown gene

140. Enzyme_GPR_70_Import_Export
   Enzyme_GPR_70 ->
   Genes: unknown gene

141. Enzyme GPR 71 Import Export
   -> Enzyme_GPR_71
   Genes: unknown gene

142. Enzyme_GPR_71_Import_Export
   Enzyme_GPR_71 ->
   Genes: unknown gene

143. Enzyme GPR 72 Import Export
   -> Enzyme_GPR_72
   Genes: unknown gene

144. Enzyme_GPR_72_Import_Export
   Enzyme_GPR_72 ->
   Genes: unknown gene

145. Enzyme GPR 73 Import Export
   -> Enzyme_GPR_73
   Genes: unknown gene

146. Enzyme_GPR_73_Import_Export
   Enzyme_GPR_73 ->
   Genes: unknown gene

147. Enzyme GPR 74 Import Export
   -> Enzyme_GPR_74
   Genes: unknown gene

148. Enzyme_GPR_74_Import_Export
   Enzyme_GPR_74 ->
   Genes: unknown gene

149. Enzyme GPR 75 Import Export
   -> Enzyme_GPR_75
   Genes: unknown gene

150. Enzyme_GPR_75_Import_Export
   Enzyme_GPR_75 ->
   Genes: unknown gene

151. Enzyme GPR 76 Import Export
   -> Enzyme_GPR_76
   Genes: unknown gene

152. Enzyme_GPR_76_Import_Export
   Enzyme_GPR_76 ->
   Genes: unknown gene

153. Enzyme GPR 77 Import Export
   -> Enzyme_GPR_77
   Genes: unknown gene

154. Enzyme_GPR_77_Import_Export
   Enzyme_GPR_77 ->
   Genes: unknown gene

155. Enzyme GPR 78 Import Export
   -> Enzyme_GPR_78
   Genes: unknown gene

156. Enzyme_GPR_78_Import_Export
   Enzyme_GPR_78 ->
   Genes: unknown gene

157. Enzyme GPR 79 Import Export
   -> Enzyme_GPR_79
   Genes: unknown gene

158. Enzyme_GPR_79_Import_Export
   Enzyme_GPR_79 ->
   Genes: unknown gene

159. Enzyme GPR 80 Import Export
   -> Enzyme_GPR_80
   Genes: unknown gene

160. Enzyme_GPR_80_Import_Export
   Enzyme_GPR_80 ->
   Genes: unknown gene

161. Enzyme GPR 81 Import Export
   -> Enzyme_GPR_81
   Genes: unknown gene

162. Enzyme_GPR_81_Import_Export
   Enzyme_GPR_81 ->
   Genes: unknown gene

163. Enzyme GPR 82 Import Export
   -> Enzyme_GPR_82
   Genes: unknown gene

164. Enzyme_GPR_82_Import_Export
   Enzyme_GPR_82 ->
   Genes: unknown gene

165. Enzyme GPR 83 Import Export
   -> Enzyme_GPR_83
   Genes: unknown gene

166. Enzyme_GPR_83_Import_Export
   Enzyme_GPR_83 ->
   Genes: unknown gene

167. Enzyme GPR 84 Import Export
   -> Enzyme_GPR_84
   Genes: unknown gene

168. Enzyme_GPR_84_Import_Export
   Enzyme_GPR_84 ->
   Genes: unknown gene

169. Enzyme GPR 85 Import Export
   -> Enzyme_GPR_85
   Genes: unknown gene

170. Enzyme_GPR_85_Import_Export
   Enzyme_GPR_85 ->
   Genes: unknown gene

171. Enzyme GPR 86 Import Export
   -> Enzyme_GPR_86
   Genes: unknown gene

172. Enzyme_GPR_86_Import_Export
   Enzyme_GPR_86 ->
   Genes: unknown gene

173. Enzyme GPR 87 Import Export
   -> Enzyme_GPR_87
   Genes: unknown gene

174. Enzyme_GPR_87_Import_Export
   Enzyme_GPR_87 ->
   Genes: unknown gene

175. Enzyme GPR 88 Import Export
   -> Enzyme_GPR_88
   Genes: unknown gene

176. Enzyme_GPR_88_Import_Export
   Enzyme_GPR_88 ->
   Genes: unknown gene

177. Enzyme GPR 89 Import Export
   -> Enzyme_GPR_89
   Genes: unknown gene

178. Enzyme_GPR_89_Import_Export
   Enzyme_GPR_89 ->
   Genes: unknown gene

179. Enzyme GPR 90 Import Export
   -> Enzyme_GPR_90
   Genes: unknown gene

180. Enzyme_GPR_90_Import_Export
   Enzyme_GPR_90 ->
   Genes: unknown gene

181. Enzyme GPR 91 Import Export
   -> Enzyme_GPR_91
   Genes: unknown gene

182. Enzyme_GPR_91_Import_Export
   Enzyme_GPR_91 ->
   Genes: unknown gene

183. Enzyme GPR 92 Import Export
   -> Enzyme_GPR_92
   Genes: unknown gene

184. Enzyme_GPR_92_Import_Export
   Enzyme_GPR_92 ->
   Genes: unknown gene

185. Enzyme GPR 93 Import Export
   -> Enzyme_GPR_93
   Genes: unknown gene

186. Enzyme_GPR_93_Import_Export
   Enzyme_GPR_93 ->
   Genes: unknown gene

187. Enzyme GPR 94 Import Export
   -> Enzyme_GPR_94
   Genes: unknown gene

188. Enzyme_GPR_94_Import_Export
   Enzyme_GPR_94 ->
   Genes: unknown gene

189. Enzyme GPR 95 Import Export
   -> Enzyme_GPR_95
   Genes: unknown gene

190. Enzyme_GPR_95_Import_Export
   Enzyme_GPR_95 ->
   Genes: unknown gene

191. Enzyme GPR 96 Import Export
   -> Enzyme_GPR_96
   Genes: unknown gene

192. Enzyme_GPR_96_Import_Export
   Enzyme_GPR_96 ->
   Genes: unknown gene

193. Enzyme GPR 97 Import Export
   -> Enzyme_GPR_97
   Genes: unknown gene

194. Enzyme_GPR_97_Import_Export
   Enzyme_GPR_97 ->
   Genes: unknown gene

195. Enzyme GPR 98 Import Export
   -> Enzyme_GPR_98
   Genes: unknown gene

196. Enzyme_GPR_98_Import_Export
   Enzyme_GPR_98 ->
   Genes: unknown gene

197. Enzyme GPR 99 Import Export
   -> Enzyme_GPR_99
   Genes: unknown gene

198. Enzyme_GPR_99_Import_Export
   Enzyme_GPR_99 ->
   Genes: unknown gene

199. Enzyme GPR 100 Import Export
   -> Enzyme_GPR_100
   Genes: unknown gene

200. Enzyme_GPR_100_Import_Export
   Enzyme_GPR_100 ->
   Genes: unknown gene

201. Enzyme GPR 101 Import Export
   -> Enzyme_GPR_101
   Genes: unknown gene

202. Enzyme_GPR_101_Import_Export
   Enzyme_GPR_101 ->
   Genes: unknown gene

203. Enzyme GPR 102 Import Export
   -> Enzyme_GPR_102
   Genes: unknown gene

204. Enzyme_GPR_102_Import_Export
   Enzyme_GPR_102 ->
   Genes: unknown gene

205. Enzyme GPR 103 Import Export
   -> Enzyme_GPR_103
   Genes: unknown gene

206. Enzyme_GPR_103_Import_Export
   Enzyme_GPR_103 ->
   Genes: unknown gene

207. Enzyme GPR 104 Import Export
   -> Enzyme_GPR_104
   Genes: unknown gene

208. Enzyme_GPR_104_Import_Export
   Enzyme_GPR_104 ->
   Genes: unknown gene

209. Enzyme GPR 105 Import Export
   -> Enzyme_GPR_105
   Genes: unknown gene

210. Enzyme_GPR_105_Import_Export
   Enzyme_GPR_105 ->
   Genes: unknown gene

211. Enzyme GPR 106 Import Export
   -> Enzyme_GPR_106
   Genes: unknown gene

212. Enzyme_GPR_106_Import_Export
   Enzyme_GPR_106 ->
   Genes: unknown gene

213. Enzyme GPR 107 Import Export
   -> Enzyme_GPR_107
   Genes: unknown gene

214. Enzyme_GPR_107_Import_Export
   Enzyme_GPR_107 ->
   Genes: unknown gene

215. Enzyme GPR 108 Import Export
   -> Enzyme_GPR_108
   Genes: unknown gene

216. Enzyme_GPR_108_Import_Export
   Enzyme_GPR_108 ->
   Genes: unknown gene

217. Enzyme GPR 109 Import Export
   -> Enzyme_GPR_109
   Genes: unknown gene

218. Enzyme_GPR_109_Import_Export
   Enzyme_GPR_109 ->
   Genes: unknown gene

219. Enzyme GPR 110 Import Export
   -> Enzyme_GPR_110
   Genes: unknown gene

220. Enzyme_GPR_110_Import_Export
   Enzyme_GPR_110 ->
   Genes: unknown gene

221. Enzyme GPR 111 Import Export
   -> Enzyme_GPR_111
   Genes: unknown gene

222. Enzyme_GPR_111_Import_Export
   Enzyme_GPR_111 ->
   Genes: unknown gene

223. Enzyme GPR 112 Import Export
   -> Enzyme_GPR_112
   Genes: unknown gene

224. Enzyme_GPR_112_Import_Export
   Enzyme_GPR_112 ->
   Genes: unknown gene

225. Enzyme GPR 113 Import Export
   -> Enzyme_GPR_113
   Genes: unknown gene

226. Enzyme_GPR_113_Import_Export
   Enzyme_GPR_113 ->
   Genes: unknown gene

227. Enzyme GPR 114 Import Export
   -> Enzyme_GPR_114
   Genes: unknown gene

228. Enzyme_GPR_114_Import_Export
   Enzyme_GPR_114 ->
   Genes: unknown gene

229. Enzyme GPR 115 Import Export
   -> Enzyme_GPR_115
   Genes: unknown gene

230. Enzyme_GPR_115_Import_Export
   Enzyme_GPR_115 ->
   Genes: unknown gene

231. Enzyme GPR 116 Import Export
   -> Enzyme_GPR_116
   Genes: unknown gene

232. Enzyme_GPR_116_Import_Export
   Enzyme_GPR_116 ->
   Genes: unknown gene

233. Enzyme GPR 117 Import Export
   -> Enzyme_GPR_117
   Genes: unknown gene

234. Enzyme_GPR_117_Import_Export
   Enzyme_GPR_117 ->
   Genes: unknown gene

235. Enzyme GPR 118 Import Export
   -> Enzyme_GPR_118
   Genes: unknown gene

236. Enzyme_GPR_118_Import_Export
   Enzyme_GPR_118 ->
   Genes: unknown gene

237. Enzyme GPR 119 Import Export
   -> Enzyme_GPR_119
   Genes: unknown gene

238. Enzyme_GPR_119_Import_Export
   Enzyme_GPR_119 ->
   Genes: unknown gene

239. Enzyme GPR 120 Import Export
   -> Enzyme_GPR_120
   Genes: unknown gene

240. Enzyme_GPR_120_Import_Export
   Enzyme_GPR_120 ->
   Genes: unknown gene

241. Enzyme GPR 121 Import Export
   -> Enzyme_GPR_121
   Genes: unknown gene

242. Enzyme_GPR_121_Import_Export
   Enzyme_GPR_121 ->
   Genes: unknown gene

243. Enzyme GPR 122 Import Export
   -> Enzyme_GPR_122
   Genes: unknown gene

244. Enzyme_GPR_122_Import_Export
   Enzyme_GPR_122 ->
   Genes: unknown gene

245. Enzyme GPR 123 Import Export
   -> Enzyme_GPR_123
   Genes: unknown gene

246. Enzyme_GPR_123_Import_Export
   Enzyme_GPR_123 ->
   Genes: unknown gene

247. Enzyme GPR 124 Import Export
   -> Enzyme_GPR_124
   Genes: unknown gene

248. Enzyme_GPR_124_Import_Export
   Enzyme_GPR_124 ->
   Genes: unknown gene

249. Enzyme GPR 125 Import Export
   -> Enzyme_GPR_125
   Genes: unknown gene

250. Enzyme_GPR_125_Import_Export
   Enzyme_GPR_125 ->
   Genes: unknown gene

251. Enzyme GPR 126 Import Export
   -> Enzyme_GPR_126
   Genes: unknown gene

252. Enzyme_GPR_126_Import_Export
   Enzyme_GPR_126 ->
   Genes: unknown gene

253. Enzyme GPR 127 Import Export
   -> Enzyme_GPR_127
   Genes: unknown gene

254. Enzyme_GPR_127_Import_Export
   Enzyme_GPR_127 ->
   Genes: unknown gene

255. Enzyme GPR 128 Import Export
   -> Enzyme_GPR_128
   Genes: unknown gene

256. Enzyme_GPR_128_Import_Export
   Enzyme_GPR_128 ->
   Genes: unknown gene

257. Enzyme GPR 129 Import Export
   -> Enzyme_GPR_129
   Genes: unknown gene

258. Enzyme_GPR_129_Import_Export
   Enzyme_GPR_129 ->
   Genes: unknown gene

259. Enzyme GPR 130 Import Export
   -> Enzyme_GPR_130
   Genes: unknown gene

260. Enzyme_GPR_130_Import_Export
   Enzyme_GPR_130 ->
   Genes: unknown gene

261. Enzyme GPR 131 Import Export
   -> Enzyme_GPR_131
   Genes: unknown gene

262. Enzyme_GPR_131_Import_Export
   Enzyme_GPR_131 ->
   Genes: unknown gene

263. Enzyme GPR 132 Import Export
   -> Enzyme_GPR_132
   Genes: unknown gene

264. Enzyme_GPR_132_Import_Export
   Enzyme_GPR_132 ->
   Genes: unknown gene

265. Enzyme GPR 133 Import Export
   -> Enzyme_GPR_133
   Genes: unknown gene

266. Enzyme_GPR_133_Import_Export
   Enzyme_GPR_133 ->
   Genes: unknown gene

267. Enzyme GPR 134 Import Export
   -> Enzyme_GPR_134
   Genes: unknown gene

268. Enzyme_GPR_134_Import_Export
   Enzyme_GPR_134 ->
   Genes: unknown gene

269. Enzyme GPR 135 Import Export
   -> Enzyme_GPR_135
   Genes: unknown gene

270. Enzyme_GPR_135_Import_Export
   Enzyme_GPR_135 ->
   Genes: unknown gene

271. Enzyme GPR 136 Import Export
   -> Enzyme_GPR_136
   Genes: unknown gene

272. Enzyme_GPR_136_Import_Export
   Enzyme_GPR_136 ->
   Genes: unknown gene

273. Enzyme GPR 137 Import Export
   -> Enzyme_GPR_137
   Genes: unknown gene

274. Enzyme_GPR_137_Import_Export
   Enzyme_GPR_137 ->
   Genes: unknown gene

275. Enzyme GPR 138 Import Export
   -> Enzyme_GPR_138
   Genes: unknown gene

276. Enzyme_GPR_138_Import_Export
   Enzyme_GPR_138 ->
   Genes: unknown gene

277. Enzyme GPR 139 Import Export
   -> Enzyme_GPR_139
   Genes: unknown gene

278. Enzyme_GPR_139_Import_Export
   Enzyme_GPR_139 ->
   Genes: unknown gene

279. Enzyme GPR 140 Import Export
   -> Enzyme_GPR_140
   Genes: unknown gene

280. Enzyme_GPR_140_Import_Export
   Enzyme_GPR_140 ->
   Genes: unknown gene

281. Enzyme GPR 141 Import Export
   -> Enzyme_GPR_141
   Genes: unknown gene

282. Enzyme_GPR_141_Import_Export
   Enzyme_GPR_141 ->
   Genes: unknown gene

283. Enzyme GPR 142 Import Export
   -> Enzyme_GPR_142
   Genes: unknown gene

284. Enzyme_GPR_142_Import_Export
   Enzyme_GPR_142 ->
   Genes: unknown gene

285. Enzyme GPR 143 Import Export
   -> Enzyme_GPR_143
   Genes: unknown gene

286. Enzyme_GPR_143_Import_Export
   Enzyme_GPR_143 ->
   Genes: unknown gene

287. Enzyme GPR 144 Import Export
   -> Enzyme_GPR_144
   Genes: unknown gene

288. Enzyme_GPR_144_Import_Export
   Enzyme_GPR_144 ->
   Genes: unknown gene

289. Enzyme GPR 145 Import Export
   -> Enzyme_GPR_145
   Genes: unknown gene

290. Enzyme_GPR_145_Import_Export
   Enzyme_GPR_145 ->
   Genes: unknown gene

291. Enzyme GPR 146 Import Export
   -> Enzyme_GPR_146
   Genes: unknown gene

292. Enzyme_GPR_146_Import_Export
   Enzyme_GPR_146 ->
   Genes: unknown gene

293. Enzyme GPR 147 Import Export
   -> Enzyme_GPR_147
   Genes: unknown gene

294. Enzyme_GPR_147_Import_Export
   Enzyme_GPR_147 ->
   Genes: unknown gene

295. Enzyme GPR 148 Import Export
   -> Enzyme_GPR_148
   Genes: unknown gene

296. Enzyme_GPR_148_Import_Export
   Enzyme_GPR_148 ->
   Genes: unknown gene

297. Enzyme GPR 149 Import Export
   -> Enzyme_GPR_149
   Genes: unknown gene

298. Enzyme_GPR_149_Import_Export
   Enzyme_GPR_149 ->
   Genes: unknown gene

299. Enzyme GPR 150 Import Export
   -> Enzyme_GPR_150
   Genes: unknown gene

300. Enzyme_GPR_150_Import_Export
   Enzyme_GPR_150 ->
   Genes: unknown gene

301. Enzyme GPR 151 Import Export
   -> Enzyme_GPR_151
   Genes: unknown gene

302. Enzyme_GPR_151_Import_Export
   Enzyme_GPR_151 ->
   Genes: unknown gene

303. Enzyme GPR 152 Import Export
   -> Enzyme_GPR_152
   Genes: unknown gene

304. Enzyme_GPR_152_Import_Export
   Enzyme_GPR_152 ->
   Genes: unknown gene

305. Enzyme GPR 153 Import Export
   -> Enzyme_GPR_153
   Genes: unknown gene

306. Enzyme_GPR_153_Import_Export
   Enzyme_GPR_153 ->
   Genes: unknown gene

307. Enzyme GPR 154 Import Export
   -> Enzyme_GPR_154
   Genes: unknown gene

308. Enzyme_GPR_154_Import_Export
   Enzyme_GPR_154 ->
   Genes: unknown gene

309. Enzyme GPR 155 Import Export
   -> Enzyme_GPR_155
   Genes: unknown gene

310. Enzyme_GPR_155_Import_Export
   Enzyme_GPR_155 ->
   Genes: unknown gene

311. Enzyme GPR 156 Import Export
   -> Enzyme_GPR_156
   Genes: unknown gene

312. Enzyme_GPR_156_Import_Export
   Enzyme_GPR_156 ->
   Genes: unknown gene

313. Enzyme GPR 157 Import Export
   -> Enzyme_GPR_157
   Genes: unknown gene

314. Enzyme_GPR_157_Import_Export
   Enzyme_GPR_157 ->
   Genes: unknown gene

315. Enzyme GPR 158 Import Export
   -> Enzyme_GPR_158
   Genes: unknown gene

316. Enzyme_GPR_158_Import_Export
   Enzyme_GPR_158 ->
   Genes: unknown gene

317. Enzyme GPR 159 Import Export
   -> Enzyme_GPR_159
   Genes: unknown gene

318. Enzyme_GPR_159_Import_Export
   Enzyme_GPR_159 ->
   Genes: unknown gene

319. Enzyme GPR 160 Import Export
   -> Enzyme_GPR_160
   Genes: unknown gene

320. Enzyme_GPR_160_Import_Export
   Enzyme_GPR_160 ->
   Genes: unknown gene

321. Enzyme GPR 161 Import Export
   -> Enzyme_GPR_161
   Genes: unknown gene

322. Enzyme_GPR_161_Import_Export
   Enzyme_GPR_161 ->
   Genes: unknown gene

323. Enzyme GPR 162 Import Export
   -> Enzyme_GPR_162
   Genes: unknown gene

324. Enzyme_GPR_162_Import_Export
   Enzyme_GPR_162 ->
   Genes: unknown gene

325. Enzyme GPR 163 Import Export
   -> Enzyme_GPR_163
   Genes: unknown gene

326. Enzyme_GPR_163_Import_Export
   Enzyme_GPR_163 ->
   Genes: unknown gene

327. Enzyme GPR 164 Import Export
   -> Enzyme_GPR_164
   Genes: unknown gene

328. Enzyme_GPR_164_Import_Export
   Enzyme_GPR_164 ->
   Genes: unknown gene

329. Enzyme GPR 165 Import Export
   -> Enzyme_GPR_165
   Genes: unknown gene

330. Enzyme_GPR_165_Import_Export
   Enzyme_GPR_165 ->
   Genes: unknown gene

331. Enzyme GPR 166 Import Export
   -> Enzyme_GPR_166
   Genes: unknown gene

332. Enzyme_GPR_166_Import_Export
   Enzyme_GPR_166 ->
   Genes: unknown gene

333. Enzyme GPR 167 Import Export
   -> Enzyme_GPR_167
   Genes: unknown gene

334. Enzyme_GPR_167_Import_Export
   Enzyme_GPR_167 ->
   Genes: unknown gene

335. Enzyme GPR 168 Import Export
   -> Enzyme_GPR_168
   Genes: unknown gene

336. Enzyme_GPR_168_Import_Export
   Enzyme_GPR_168 ->
   Genes: unknown gene

337. Enzyme GPR 169 Import Export
   -> Enzyme_GPR_169
   Genes: unknown gene

338. Enzyme_GPR_169_Import_Export
   Enzyme_GPR_169 ->
   Genes: unknown gene

339. Enzyme GPR 170 Import Export
   -> Enzyme_GPR_170
   Genes: unknown gene

340. Enzyme_GPR_170_Import_Export
   Enzyme_GPR_170 ->
   Genes: unknown gene

341. Enzyme GPR 171 Import Export
   -> Enzyme_GPR_171
   Genes: unknown gene

342. Enzyme_GPR_171_Import_Export
   Enzyme_GPR_171 ->
   Genes: unknown gene

343. Enzyme GPR 172 Import Export
   -> Enzyme_GPR_172
   Genes: unknown gene

344. Enzyme_GPR_172_Import_Export
   Enzyme_GPR_172 ->
   Genes: unknown gene

345. Enzyme GPR 173 Import Export
   -> Enzyme_GPR_173
   Genes: unknown gene

346. Enzyme_GPR_173_Import_Export
   Enzyme_GPR_173 ->
   Genes: unknown gene

347. Enzyme GPR 174 Import Export
   -> Enzyme_GPR_174
   Genes: unknown gene

348. Enzyme_GPR_174_Import_Export
   Enzyme_GPR_174 ->
   Genes: unknown gene

349. Enzyme GPR 175 Import Export
   -> Enzyme_GPR_175
   Genes: unknown gene

350. Enzyme_GPR_175_Import_Export
   Enzyme_GPR_175 ->
   Genes: unknown gene

351. Enzyme GPR 176 Import Export
   -> Enzyme_GPR_176
   Genes: unknown gene

352. Enzyme_GPR_176_Import_Export
   Enzyme_GPR_176 ->
   Genes: unknown gene

353. Enzyme GPR 177 Import Export
   -> Enzyme_GPR_177
   Genes: unknown gene

354. Enzyme_GPR_177_Import_Export
   Enzyme_GPR_177 ->
   Genes: unknown gene

355. Enzyme GPR 178 Import Export
   -> Enzyme_GPR_178
   Genes: unknown gene

356. Enzyme_GPR_178_Import_Export
   Enzyme_GPR_178 ->
   Genes: unknown gene

357. Enzyme GPR 179 Import Export
   -> Enzyme_GPR_179
   Genes: unknown gene

358. Enzyme_GPR_179_Import_Export
   Enzyme_GPR_179 ->
   Genes: unknown gene

359. Enzyme GPR 180 Import Export
   -> Enzyme_GPR_180
   Genes: unknown gene

360. Enzyme_GPR_180_Import_Export
   Enzyme_GPR_180 ->
   Genes: unknown gene

361. Enzyme GPR 181 Import Export
   -> Enzyme_GPR_181
   Genes: unknown gene

362. Enzyme_GPR_181_Import_Export
   Enzyme_GPR_181 ->
   Genes: unknown gene

363. Enzyme GPR 182 Import Export
   -> Enzyme_GPR_182
   Genes: unknown gene

364. Enzyme_GPR_182_Import_Export
   Enzyme_GPR_182 ->
   Genes: unknown gene

365. Enzyme GPR 183 Import Export
   -> Enzyme_GPR_183
   Genes: unknown gene

366. Enzyme_GPR_183_Import_Export
   Enzyme_GPR_183 ->
   Genes: unknown gene

367. Enzyme GPR 184 Import Export
   -> Enzyme_GPR_184
   Genes: unknown gene

368. Enzyme_GPR_184_Import_Export
   Enzyme_GPR_184 ->
   Genes: unknown gene

369. Enzyme GPR 185 Import Export
   -> Enzyme_GPR_185
   Genes: unknown gene

370. Enzyme_GPR_185_Import_Export
   Enzyme_GPR_185 ->
   Genes: unknown gene

371. Enzyme GPR 186 Import Export
   -> Enzyme_GPR_186
   Genes: unknown gene

372. Enzyme_GPR_186_Import_Export
   Enzyme_GPR_186 ->
   Genes: unknown gene

373. Enzyme GPR 187 Import Export
   -> Enzyme_GPR_187
   Genes: unknown gene

374. Enzyme_GPR_187_Import_Export
   Enzyme_GPR_187 ->
   Genes: unknown gene

375. Enzyme GPR 188 Import Export
   -> Enzyme_GPR_188
   Genes: unknown gene

376. Enzyme_GPR_188_Import_Export
   Enzyme_GPR_188 ->
   Genes: unknown gene

377. Enzyme GPR 189 Import Export
   -> Enzyme_GPR_189
   Genes: unknown gene

378. Enzyme_GPR_189_Import_Export
   Enzyme_GPR_189 ->
   Genes: unknown gene

379. Enzyme GPR 190 Import Export
   -> Enzyme_GPR_190
   Genes: unknown gene

380. Enzyme_GPR_190_Import_Export
   Enzyme_GPR_190 ->
   Genes: unknown gene

381. Enzyme GPR 191 Import Export
   -> Enzyme_GPR_191
   Genes: unknown gene

382. Enzyme_GPR_191_Import_Export
   Enzyme_GPR_191 ->
   Genes: unknown gene

383. Enzyme GPR 192 Import Export
   -> Enzyme_GPR_192
   Genes: unknown gene

384. Enzyme_GPR_192_Import_Export
   Enzyme_GPR_192 ->
   Genes: unknown gene

385. Enzyme GPR 193 Import Export
   -> Enzyme_GPR_193
   Genes: unknown gene

386. Enzyme_GPR_193_Import_Export
   Enzyme_GPR_193 ->
   Genes: unknown gene

387. Enzyme GPR 194 Import Export
   -> Enzyme_GPR_194
   Genes: unknown gene

388. Enzyme_GPR_194_Import_Export
   Enzyme_GPR_194 ->
   Genes: unknown gene

389. Enzyme GPR 195 Import Export
   -> Enzyme_GPR_195
   Genes: unknown gene

390. Enzyme_GPR_195_Import_Export
   Enzyme_GPR_195 ->
   Genes: unknown gene

391. Enzyme GPR 196 Import Export
   -> Enzyme_GPR_196
   Genes: unknown gene

392. Enzyme_GPR_196_Import_Export
   Enzyme_GPR_196 ->
   Genes: unknown gene

393. Enzyme GPR 197 Import Export
   -> Enzyme_GPR_197
   Genes: unknown gene

394. Enzyme_GPR_197_Import_Export
   Enzyme_GPR_197 ->
   Genes: unknown gene

395. Enzyme GPR 198 Import Export
   -> Enzyme_GPR_198
   Genes: unknown gene

396. Enzyme_GPR_198_Import_Export
   Enzyme_GPR_198 ->
   Genes: unknown gene

397. Enzyme GPR 199 Import Export
   -> Enzyme_GPR_199
   Genes: unknown gene

398. Enzyme_GPR_199_Import_Export
   Enzyme_GPR_199 ->
   Genes: unknown gene

399. Enzyme GPR 200 Import Export
   -> Enzyme_GPR_200
   Genes: unknown gene

400. Enzyme_GPR_200_Import_Export
   Enzyme_GPR_200 ->
   Genes: unknown gene

401. Enzyme GPR 201 Import Export
   -> Enzyme_GPR_201
   Genes: unknown gene

402. Enzyme_GPR_201_Import_Export
   Enzyme_GPR_201 ->
   Genes: unknown gene

403. Enzyme GPR 202 Import Export
   -> Enzyme_GPR_202
   Genes: unknown gene

404. Enzyme_GPR_202_Import_Export
   Enzyme_GPR_202 ->
   Genes: unknown gene

405. Enzyme GPR 203 Import Export
   -> Enzyme_GPR_203
   Genes: unknown gene

406. Enzyme_GPR_203_Import_Export
   Enzyme_GPR_203 ->
   Genes: unknown gene

407. Enzyme GPR 204 Import Export
   -> Enzyme_GPR_204
   Genes: unknown gene

408. Enzyme_GPR_204_Import_Export
   Enzyme_GPR_204 ->
   Genes: unknown gene

409. Enzyme GPR 205 Import Export
   -> Enzyme_GPR_205
   Genes: unknown gene

410. Enzyme_GPR_205_Import_Export
   Enzyme_GPR_205 ->
   Genes: unknown gene

411. Enzyme GPR 206 Import Export
   -> Enzyme_GPR_206
   Genes: unknown gene

412. Enzyme_GPR_206_Import_Export
   Enzyme_GPR_206 ->
   Genes: unknown gene

413. Enzyme GPR 207 Import Export
   -> Enzyme_GPR_207
   Genes: unknown gene

414. Enzyme_GPR_207_Import_Export
   Enzyme_GPR_207 ->
   Genes: unknown gene

415. Enzyme GPR 208 Import Export
   -> Enzyme_GPR_208
   Genes: unknown gene

416. Enzyme_GPR_208_Import_Export
   Enzyme_GPR_208 ->
   Genes: unknown gene

417. Enzyme GPR 209 Import Export
   -> Enzyme_GPR_209
   Genes: unknown gene

418. Enzyme_GPR_209_Import_Export
   Enzyme_GPR_209 ->
   Genes: unknown gene

419. Enzyme GPR 210 Import Export
   -> Enzyme_GPR_210
   Genes: unknown gene

420. Enzyme_GPR_210_Import_Export
   Enzyme_GPR_210 ->
   Genes: unknown gene

421. Enzyme GPR 211 Import Export
   -> Enzyme_GPR_211
   Genes: unknown gene

422. Enzyme_GPR_211_Import_Export
   Enzyme_GPR_211 ->
   Genes: unknown gene

423. Enzyme GPR 212 Import Export
   -> Enzyme_GPR_212
   Genes: unknown gene

424. Enzyme_GPR_212_Import_Export
   Enzyme_GPR_212 ->
   Genes: unknown gene

425. Enzyme GPR 213 Import Export
   -> Enzyme_GPR_213
   Genes: unknown gene

426. Enzyme_GPR_213_Import_Export
   Enzyme_GPR_213 ->
   Genes: unknown gene

427. Enzyme GPR 214 Import Export
   -> Enzyme_GPR_214
   Genes: unknown gene

428. Enzyme_GPR_214_Import_Export
   Enzyme_GPR_214 ->
   Genes: unknown gene

429. Enzyme GPR 215 Import Export
   -> Enzyme_GPR_215
   Genes: unknown gene

430. Enzyme_GPR_215_Import_Export
   Enzyme_GPR_215 ->
   Genes: unknown gene

431. Enzyme GPR 216 Import Export
   -> Enzyme_GPR_216
   Genes: unknown gene

432. Enzyme_GPR_216_Import_Export
   Enzyme_GPR_216 ->
   Genes: unknown gene

433. Enzyme GPR 217 Import Export
   -> Enzyme_GPR_217
   Genes: unknown gene

434. Enzyme_GPR_217_Import_Export
   Enzyme_GPR_217 ->
   Genes: unknown gene

435. Enzyme GPR 218 Import Export
   -> Enzyme_GPR_218
   Genes: unknown gene

436. Enzyme_GPR_218_Import_Export
   Enzyme_GPR_218 ->
   Genes: unknown gene

437. Enzyme GPR 219 Import Export
   -> Enzyme_GPR_219
   Genes: unknown gene

438. Enzyme_GPR_219_Import_Export
   Enzyme_GPR_219 ->
   Genes: unknown gene

439. Enzyme GPR 220 Import Export
   -> Enzyme_GPR_220
   Genes: unknown gene

440. Enzyme_GPR_220_Import_Export
   Enzyme_GPR_220 ->
   Genes: unknown gene

441. Enzyme GPR 221 Import Export
   -> Enzyme_GPR_221
   Genes: unknown gene

442. Enzyme_GPR_221_Import_Export
   Enzyme_GPR_221 ->
   Genes: unknown gene

443. Enzyme GPR 222 Import Export
   -> Enzyme_GPR_222
   Genes: unknown gene

444. Enzyme_GPR_222_Import_Export
   Enzyme_GPR_222 ->
   Genes: unknown gene

445. Enzyme GPR 223 Import Export
   -> Enzyme_GPR_223
   Genes: unknown gene

446. Enzyme_GPR_223_Import_Export
   Enzyme_GPR_223 ->
   Genes: unknown gene

447. Enzyme GPR 224 Import Export
   -> Enzyme_GPR_224
   Genes: unknown gene

448. Enzyme_GPR_224_Import_Export
   Enzyme_GPR_224 ->
   Genes: unknown gene

449. Enzyme GPR 225 Import Export
   -> Enzyme_GPR_225
   Genes: unknown gene

450. Enzyme_GPR_225_Import_Export
   Enzyme_GPR_225 ->
   Genes: unknown gene

451. Enzyme GPR 226 Import Export
   -> Enzyme_GPR_226
   Genes: unknown gene

452. Enzyme_GPR_226_Import_Export
   Enzyme_GPR_226 ->
   Genes: unknown gene

453. Enzyme GPR 227 Import Export
   -> Enzyme_GPR_227
   Genes: unknown gene

454. Enzyme_GPR_227_Import_Export
   Enzyme_GPR_227 ->
   Genes: unknown gene

455. Enzyme GPR 228 Import Export
   -> Enzyme_GPR_228
   Genes: unknown gene

456. Enzyme_GPR_228_Import_Export
   Enzyme_GPR_228 ->
   Genes: unknown gene

457. Enzyme GPR 229 Import Export
   -> Enzyme_GPR_229
   Genes: unknown gene

458. Enzyme_GPR_229_Import_Export
   Enzyme_GPR_229 ->
   Genes: unknown gene

459. Enzyme GPR 230 Import Export
   -> Enzyme_GPR_230
   Genes: unknown gene

460. Enzyme_GPR_230_Import_Export
   Enzyme_GPR_230 ->
   Genes: unknown gene

461. Enzyme GPR 231 Import Export
   -> Enzyme_GPR_231
   Genes: unknown gene

462. Enzyme_GPR_231_Import_Export
   Enzyme_GPR_231 ->
   Genes: unknown gene

463. Enzyme GPR 232 Import Export
   -> Enzyme_GPR_232
   Genes: unknown gene

464. Enzyme_GPR_232_Import_Export
   Enzyme_GPR_232 ->
   Genes: unknown gene

465. Enzyme GPR 233 Import Export
   -> Enzyme_GPR_233
   Genes: unknown gene

466. Enzyme_GPR_233_Import_Export
   Enzyme_GPR_233 ->
   Genes: unknown gene

467. Enzyme GPR 234 Import Export
   -> Enzyme_GPR_234
   Genes: unknown gene

468. Enzyme_GPR_234_Import_Export
   Enzyme_GPR_234 ->
   Genes: unknown gene

469. Enzyme GPR 235 Import Export
   -> Enzyme_GPR_235
   Genes: unknown gene

470. Enzyme_GPR_235_Import_Export
   Enzyme_GPR_235 ->
   Genes: unknown gene

471. Enzyme GPR 236 Import Export
   -> Enzyme_GPR_236
   Genes: unknown gene

472. Enzyme_GPR_236_Import_Export
   Enzyme_GPR_236 ->
   Genes: unknown gene

473. Enzyme GPR 237 Import Export
   -> Enzyme_GPR_237
   Genes: unknown gene